Pathway: alpha-Linolenic acid metabolism - Altererythrobacter sp. N1
KEGG pathway altn00592
Organism: Altererythrobacter sp. N1 (Prokaryotes > Bacteria > Alphaproteobacteria > Altererythrobacter)
Genes are placed on KEGG's reference pathway by orthology. The organism may not use every step.
Only part of this genome's gene assignments is listed here.
Class: Metabolism > Lipid metabolism

## Reactions
- 3-Oxo-OPC8-CoA => OPC6-CoA. OPC6-CoA + Acetyl-CoA <=> CoA + 3-Oxo-OPC8-CoA (R07891, EC 2.3.1.16). Catalysed by acetyl-CoA acyltransferase: LBX01_16245.
- 3-Oxo-OPC6-CoA => OPC4-CoA. OPC4-CoA + Acetyl-CoA <=> CoA + 3-Oxo-OPC6-CoA (R07895, EC 2.3.1.16). Catalysed by acetyl-CoA acyltransferase: LBX01_16245.
- 3-Oxo-OPC4-CoA => (+)-7-Isojasmonic acid CoA. (+)-7-Isojasmonic acid CoA + Acetyl-CoA <=> CoA + 3-Oxo-OPC4-CoA (R07899, EC 2.3.1.16). Catalysed by acetyl-CoA acyltransferase: LBX01_16245.
